Pathway: Metabolic pathways - Alistipes sp. dk3624 (part 5 of 6)
KEGG pathway ald01100
Organism: Alistipes sp. dk3624 (Prokaryotes > Bacteria > Bacteroidota > Alistipes)
Projected from a reference pathway through KEGG orthologs, so not all of it need apply to this organism.

Further reactions:
  alpha-D-Ribose 1,2-cyclic phosphate 5-phosphate <=> D-Ribose 1,5-bisphosphate. alpha-D-Ribose 1,2-cyclic phosphate 5-phosphate + H2O <=> D-Ribose 1,5-bisphosphate (R10205, EC 3.1.4.55). Catalysed by phosphoribosyl 1,2-cyclic phosphate phosphodiesterase: GFH31_01500.
  Pyruvate <=> (R)-Lactate. (R)-Lactate + NAD+ <=> Pyruvate + NADH + H+ (R00704, EC 1.1.1.28). Catalysed by D-lactate dehydrogenase: GFH31_06490.
  Pyruvate <=> L-Cysteine. L-Cysteine + H2O <=> Hydrogen sulfide + Pyruvate + Ammonia (R00782, EC 4.4.1.13). Catalysed by cysteine-S-conjugate beta-lyase: GFH31_00160, GFH31_09135.
  L-Cystine <=> Thiocysteine. L-Cystine + H2O <=> Pyruvate + Ammonia + Thiocysteine (R02408, EC 4.4.1.13). Catalysed by cysteine-S-conjugate beta-lyase: GFH31_00160, GFH31_09135.
  L-Cysteate <=> 3-Sulfopyruvate. L-Cysteate + 2-Oxoglutarate <=> 3-Sulfopyruvate + L-Glutamate (R02433, EC 2.6.1.1). Catalysed by aspartate aminotransferase: GFH31_05540, GFH31_08235.
  D-Alanine <=> D-Alanyl-D-alanine. ATP + 2 D-Alanine <=> ADP + Orthophosphate + D-Alanyl-D-alanine (R01150, EC 6.3.2.4). Catalysed by D-alanine-D-alanine ligase: GFH31_02250.
  3-Sulfinylpyruvate <=> 3-Sulfino-L-alanine. 3-Sulfino-L-alanine + 2-Oxoglutarate <=> 3-Sulfinylpyruvate + L-Glutamate (R02619, EC 2.6.1.1). Catalysed by aspartate aminotransferase: GFH31_05540, GFH31_08235.
  3-Sulfino-L-alanine <=> Hypotaurine. 3-Sulfino-L-alanine <=> Hypotaurine + CO2 (R02466, EC 4.1.1.15). Catalysed by glutamate decarboxylase: GFH31_12175.
  Taurine <=> L-Cysteate. L-Cysteate <=> Taurine + CO2 (R01682, EC 4.1.1.15). Catalysed by glutamate decarboxylase: GFH31_12175.
  Mercaptopyruvate <=> L-Cysteine. L-Cysteine + 2-Oxoglutarate <=> Mercaptopyruvate + Glutamate (R00896, EC 2.6.1.1). Catalysed by aspartate aminotransferase: GFH31_05540, GFH31_08235.
  Phosphoenolpyruvate <=> Pyruvate. Nucleoside triphosphate + Pyruvate <=> NDP + Phosphoenolpyruvate (R02320, EC 2.7.1.40). Catalysed by pyruvate kinase: pyk.
  Oxaloacetate <=> L-Aspartate. L-Aspartate + H2O + Oxygen <=> Oxaloacetate + Ammonia + Hydrogen peroxide (R00357, EC 1.4.3.16). Catalysed by L-aspartate oxidase: nadB.
  2-Oxoglutarate <=> Succinyl-CoA. 2-Oxoglutarate + CoA + NAD+ <=> Succinyl-CoA + CO2 + NADH + H+ (R08549, EC 1.2.1.105). Catalysed by dihydrolipoyl dehydrogenase: lpdA.
  D-Glutamate <=> D-Glutamine. D-Glutamine + H2O <=> D-Glutamate + Ammonia (R01579, EC 3.5.1.2). Catalysed by glutaminase: glsA.
  5'-Methylthioadenosine <=> 5'-S-Methyl-5'-thioinosine. 5'-Methylthioadenosine + H2O <=> 5'-S-Methyl-5'-thioinosine + Ammonia (R09660, EC 3.5.4.31). Catalysed by 5-methylthioadenosine/S-adenosylhomocysteine deaminase: GFH31_09735.
  (S)-Methylmalonate semialdehyde <=> Methylmalonate. (S)-Methylmalonate semialdehyde + NAD+ + H2O <=> Methylmalonate + NADH + H+ (R03869, EC 1.2.1.3). Catalysed by aldehyde dehydrogenase (NAD+): GFH31_04605.
  (9Z,12Z,15Z)-Octadecatrienoic acid <=> Phosphatidylcholine. Phosphatidylcholine + H2O <=> 1-Acyl-sn-glycero-3-phosphocholine + (9Z,12Z,15Z)-Octadecatrienoic acid (R07859, EC 3.1.1.4). Catalysed by phospholipase A1/A2: GFH31_06205.
  (9Z,12Z,15Z)-Octadecatrienoic acid <=> Phosphatidylcholine. Phosphatidylcholine + H2O <=> 2-Acyl-sn-glycero-3-phosphocholine + (9Z,12Z,15Z)-Octadecatrienoic acid (R07860, EC 3.1.1.32). Catalysed by phospholipase A1/A2: GFH31_06205.
  Mandelonitrile <=> Prunasin. Prunasin + H2O <=> Mandelonitrile + D-Glucose (R02558, EC 3.2.1.21). Catalysed by beta-glucosidase: GFH31_02685, bglX (GFH31_04140), GFH31_06185.
  Prunasin <=> Amygdalin. Prunasin + D-Glucose <=> Amygdalin + H2O (R02985, EC 3.2.1.21). Catalysed by beta-glucosidase: GFH31_02685, bglX, GFH31_06185.
  Isoquercitrin <=> Rutin. Rutin + H2O <=> Isoquercitrin + beta-L-Rhamnose (R13063, EC 3.2.1.40). Catalysed by alpha-L-rhamnosidase: GFH31_02090, GFH31_02355, GFH31_02775, GFH31_03210, GFH31_03560, GFH31_04570, GFH31_05340, GFH31_05455, GFH31_05910, GFH31_08675, GFH31_10415, GFH31_10790, GFH31_11100, GFH31_11105, GFH31_11460, GFH31_11555, GFH31_12180.
  Quercetin <=> Isoquercitrin. Isoquercitrin + H2O <=> Quercetin + beta-D-Glucose (R13065, EC 3.2.1.21). Catalysed by beta-glucosidase: GFH31_02685, bglX, GFH31_06185.
  Glycerone phosphate <=> Methylglyoxal. Glycerone phosphate <=> Methylglyoxal + Orthophosphate (R01016, EC 4.2.3.3). Catalysed by methylglyoxal synthase: GFH31_04135.
  D-Fructose 6-phosphate <=> D-Fructose 1,6-bisphosphate. Diphosphate + D-Fructose 6-phosphate <=> Orthophosphate + D-Fructose 1,6-bisphosphate (R00764, EC 2.7.1.90). Catalysed by ATP-dependent phosphofructokinase / diphosphate-dependent phosphofructokinase: GFH31_01850.
  GTP <=> Guanosine 3'-diphosphate 5'-triphosphate. ATP + GTP <=> AMP + Guanosine 3'-diphosphate 5'-triphosphate (R00429, EC 2.7.6.5). Catalysed by GTP diphosphokinase / guanosine-3',5'-bis(diphosphate) 3'-diphosphatase: GFH31_00020, GFH31_08955.
  Guanosine 3'-diphosphate 5'-triphosphate <=> Guanosine 3',5'-bis(diphosphate). Guanosine 3'-diphosphate 5'-triphosphate + H2O <=> Guanosine 3',5'-bis(diphosphate) + Orthophosphate (R03409, EC 3.6.1.11, 3.6.1.40). Catalysed by exopolyphosphatase / guanosine-5'-triphosphate,3'-diphosphate pyrophosphatase: GFH31_10560.
  Guanosine 3',5'-bis(diphosphate) <=> GDP. Guanosine 3',5'-bis(diphosphate) + H2O <=> GDP + Diphosphate (R00336, EC 3.1.7.2). Catalysed by GTP diphosphokinase / guanosine-3',5'-bis(diphosphate) 3'-diphosphatase: GFH31_00020, GFH31_08955.
  GDP <=> GTP. GTP + Pyruvate <=> GDP + Phosphoenolpyruvate (R00430, EC 2.7.1.40). Catalysed by pyruvate kinase: pyk.
  Guanine <=> GMP. GMP + Diphosphate <=> Guanine + 5-Phospho-alpha-D-ribose 1-diphosphate (R01229, EC 2.4.2.8). Catalysed by hypoxanthine phosphoribosyltransferase: hpt (GFH31_00795).
  Xanthine <=> Xanthosine 5'-phosphate. Xanthosine 5'-phosphate + Diphosphate <=> Xanthine + 5-Phospho-alpha-D-ribose 1-diphosphate (R02142, EC 2.4.2.8). Catalysed by hypoxanthine phosphoribosyltransferase: hpt.
  Xanthosine 5'-phosphate <=> Xanthosine. Xanthosine 5'-phosphate + H2O <=> Xanthosine + Orthophosphate (R02719, EC 3.1.3.5). Catalysed by 5'/3'-nucleotidase: surE.
  Xanthosine <=> Xanthine. Xanthosine + Orthophosphate <=> Xanthine + alpha-D-Ribose 1-phosphate (R02297, EC 2.4.2.1). Catalysed by purine-nucleoside phosphorylase: GFH31_07835.
  dGTP <=> dGMP. dGTP + H2O <=> dGMP + Diphosphate (R01855, EC 3.6.1.-). Catalysed by XTP/dITP diphosphohydrolase: rdgB (GFH31_08260).
  Deoxyguanosine <=> dGMP. dGMP + H2O <=> Deoxyguanosine + Orthophosphate (R01968, EC 3.1.3.5). Catalysed by 5'/3'-nucleotidase: surE.
  Deoxyguanosine <=> Guanine. Deoxyguanosine + Orthophosphate <=> Guanine + 2-Deoxy-D-ribose 1-phosphate (R01969, EC 2.4.2.1). Catalysed by purine-nucleoside phosphorylase: GFH31_07835.
  GTP <=> dGTP. GTP + Formate <=> dGTP + CO2 + H2O (R11633, EC 1.1.98.6). Catalysed by ribonucleoside-triphosphate reductase (formate): GFH31_05050.
  Dihydrofolate <=> Folate. Dihydrofolate + NAD+ <=> Folate + NADH + H+ (R02235, EC 1.5.1.3). Catalysed by dihydrofolate reductase: GFH31_07280.
  Folate <=> Tetrahydrofolate. Tetrahydrofolate + 2 NAD+ <=> Folate + 2 NADH + 2 H+ (R00937, EC 1.5.1.3). Catalysed by dihydrofolate reductase: GFH31_07280.
  Tetrahydrofolate <=> 10-Formyltetrahydrofolate. 10-Formyltetrahydrofolate + H2O <=> Formate + Tetrahydrofolate (R00944, EC 3.5.1.10). Catalysed by formyltetrahydrofolate deformylase: purU (GFH31_01675).
  Folinic acid <=> 5,10-Methenyltetrahydrofolate. ATP + Folinic acid + H+ <=> ADP + Orthophosphate + 5,10-Methenyltetrahydrofolate (R02301, EC 6.3.3.2). Catalysed by 5-formyltetrahydrofolate cyclo-ligase: GFH31_07960.
  Tetrahydrofolate <=> 10-Formyltetrahydrofolate. L-Methionyl-tRNA + 10-Formyltetrahydrofolate <=> Tetrahydrofolate + N-Formylmethionyl-tRNA (R03940, EC 2.1.2.9). Catalysed by methionyl-tRNA formyltransferase: GFH31_02265.
  Tetrahydrofolate <=> 5,10-Methenyltetrahydrofolate. 5'-Phosphoribosylglycinamide + 5,10-Methenyltetrahydrofolate + H2O <=> 5'-Phosphoribosyl-N-formylglycinamide + Tetrahydrofolate (R04326, EC 2.1.2.2). Catalysed by phosphoribosylglycinamide formyltransferase 1: GFH31_06600.
  Folate <=> Tetrahydrofolate. Tetrahydrofolate + 2 NADP+ <=> Folate + 2 NADPH + 2 H+ (R00940, EC 1.5.1.3). Catalysed by dihydrofolate reductase: GFH31_07280.
  Dihydrofolate <=> Folate. Dihydrofolate + NADP+ <=> Folate + NADPH + H+ (R02236, EC 1.5.1.3). Catalysed by dihydrofolate reductase: GFH31_07280.
  L-Methionine <=> Methanethiol. O-Acetyl-L-homoserine + Methanethiol <=> L-Methionine + Acetate (R00651, EC 2.5.1.49). Catalysed by O-acetylhomoserine (thiol)-lyase: GFH31_04210, GFH31_05955.
  Adenosine <=> Adenine. Adenosine + Orthophosphate <=> Adenine + alpha-D-Ribose 1-phosphate (R01561, EC 2.4.2.1). Catalysed by purine-nucleoside phosphorylase: GFH31_07835.
  dATP <=> dADP. dATP + Pyruvate <=> dADP + Phosphoenolpyruvate (R01138, EC 2.7.1.40). Catalysed by pyruvate kinase: pyk.
  dADP <=> dAMP. ATP + dAMP <=> ADP + dADP (R01547, EC 2.7.4.3). Catalysed by adenylate kinase: GFH31_11400.
  dAMP <=> Deoxyadenosine. dAMP + H2O <=> Deoxyadenosine + Orthophosphate (R02088, EC 3.1.3.5). Catalysed by 5'/3'-nucleotidase: surE.
  Deoxyadenosine <=> Adenine. Deoxyadenosine + Orthophosphate <=> Adenine + 2-Deoxy-D-ribose 1-phosphate (R02557, EC 2.4.2.1). Catalysed by purine-nucleoside phosphorylase: GFH31_07835.
  dAMP <=> Deoxyadenosine. ATP + Deoxyadenosine <=> ADP + dAMP (R02089, EC 2.7.1.76). Catalysed by deoxyadenosine/deoxycytidine kinase: GFH31_07645.
  ATP <=> dATP. ATP + Formate <=> dATP + CO2 + H2O (R11634, EC 1.1.98.6). Catalysed by ribonucleoside-triphosphate reductase (formate): GFH31_05050.
  Cob(I)yrinate a,c diamide <=> Adenosyl cobyrinate a,c diamide. Cob(I)yrinate a,c diamide + ATP <=> Adenosyl cobyrinate a,c diamide + Triphosphate (R05220, EC 2.5.1.17). Catalysed by cob(I)alamin adenosyltransferase: GFH31_01320; cob(I)alamin adenosyltransferase: cobO.
  Hypoxanthine <=> Deoxyinosine. Deoxyinosine + Orthophosphate <=> Hypoxanthine + 2-Deoxy-D-ribose 1-phosphate (R02748, EC 2.4.2.1). Catalysed by purine-nucleoside phosphorylase: GFH31_07835.
  IMP <=> Hypoxanthine. IMP + Diphosphate <=> Hypoxanthine + 5-Phospho-alpha-D-ribose 1-diphosphate (R01132, EC 2.4.2.8). Catalysed by hypoxanthine phosphoribosyltransferase: hpt.
  Dimethylallyl diphosphate <=> tRNA containing 6-isopentenyladenosine. Dimethylallyl diphosphate + tRNA adenine <=> Diphosphate + tRNA containing 6-isopentenyladenosine (R01122, EC 2.5.1.75). Catalysed by tRNA dimethylallyltransferase: miaA (GFH31_12470).
  3-Methyl-2-oxobutanoic acid <=> [Dihydrolipoyllysine-residue (2-methylpropanoyl)transferase] S-(2-methylpropanoyl)dihydrolipoyllysine. 3-Methyl-2-oxobutanoic acid + Enzyme N6-(lipoyl)lysine <=> [Dihydrolipoyllysine-residue (2-methylpropanoyl)transferase] S-(2-methylpropanoyl)dihydrolipoyllysine + CO2 (R01701, EC 1.2.4.4). Catalysed by 2-oxoisovalerate dehydrogenase E1 component: GFH31_11505.
  2-Oxobutanoate <=> 2-(alpha-Hydroxypropyl)thiamine diphosphate. 2-Oxobutanoate + Thiamin diphosphate <=> 2-(alpha-Hydroxypropyl)thiamine diphosphate + CO2 (R10996, EC 1.2.4.4). Catalysed by 2-oxoisovalerate dehydrogenase E1 component: GFH31_11505.
  2-(alpha-Hydroxypropyl)thiamine diphosphate <=> Enzyme N6-(S-propyldihydrolipoyl)lysine. 2-(alpha-Hydroxypropyl)thiamine diphosphate + Enzyme N6-(lipoyl)lysine <=> Enzyme N6-(S-propyldihydrolipoyl)lysine + Thiamin diphosphate (R10997, EC 1.2.4.4). Catalysed by 2-oxoisovalerate dehydrogenase E1 component: GFH31_11505.
  (S)-3-Methyl-2-oxopentanoic acid <=> [Dihydrolipoyllysine-residue (2-methylpropanoyl)transferase] S-(2-methylbutanoyl)dihydrolipoyllysine. (S)-3-Methyl-2-oxopentanoic acid + Enzyme N6-(lipoyl)lysine <=> [Dihydrolipoyllysine-residue (2-methylpropanoyl)transferase] S-(2-methylbutanoyl)dihydrolipoyllysine + CO2 (R04225, EC 1.2.4.4). Catalysed by 2-oxoisovalerate dehydrogenase E1 component: GFH31_11505.
  alpha-D-Glucose <=> D-Fructose (R00878, EC 5.3.1.5). Catalysed by xylose isomerase: xylA (GFH31_02695), GFH31_02770.
  D-Fructose <=> D-Fructose 6-phosphate. ATP + D-Fructose <=> ADP + D-Fructose 6-phosphate (R00760, EC 2.7.1.4). Catalysed by fructokinase: GFH31_02955.
  D-Fructose 1-phosphate <=> Glycerone phosphate. D-Fructose 1-phosphate <=> Glycerone phosphate + D-Glyceraldehyde (R02568, EC 4.1.2.13). Catalysed by fructose-bisphosphate aldolase, class II: GFH31_07150; fructose-bisphosphate aldolase, class I: GFH31_02830.
  alpha-D-Glucose <=> beta-D-Glucose (R01602, EC 5.1.3.3). Catalysed by aldose 1-epimerase: GFH31_00755, GFH31_07085, GFH31_08025.
  beta-D-Glucose <=> beta-D-Glucose 6-phosphate. ATP + beta-D-Glucose <=> ADP + beta-D-Glucose 6-phosphate (R01600, EC 2.7.1.2). Catalysed by glucokinase: GFH31_05330, GFH31_09680.
  CTP <=> CMP. CTP + H2O <=> CMP + Diphosphate (R00515, EC 3.6.1.-). Catalysed by nucleoside triphosphate pyrophosphatase: maf (GFH31_11640).
  CMP <=> Cytidine. CMP + H2O <=> Cytidine + Orthophosphate (R00511, EC 3.1.3.5). Catalysed by 5'/3'-nucleotidase: surE.
  Cytidine <=> Uridine. Cytidine + H2O <=> Uridine + Ammonia (R01878, EC 3.5.4.5). Catalysed by cytidine deaminase: GFH31_11585.
  CMP <=> Cytidine. ATP + Cytidine <=> ADP + CMP (R00513, EC 2.7.1.48). Catalysed by uridine kinase: GFH31_09570.
  CMP <=> Cytidine. UTP + Cytidine <=> UDP + CMP (R00516). Catalysed by uridine kinase: GFH31_09570.
  CMP <=> Cytidine. GTP + Cytidine <=> GDP + CMP (R00517, EC 2.7.1.48). Catalysed by uridine kinase: GFH31_09570.
  CMP <=> Cytidine. dATP + Cytidine <=> dADP + CMP (R01548). Catalysed by uridine kinase: GFH31_09570.
  CMP <=> Cytidine. dGTP + Cytidine <=> dGDP + CMP (R02091). Catalysed by uridine kinase: GFH31_09570.
  CMP <=> Cytidine. dCTP + Cytidine <=> dCDP + CMP (R02371). Catalysed by uridine kinase: GFH31_09570.
  CMP <=> Cytidine. dUTP + Cytidine <=> dUDP + CMP (R02372). Catalysed by uridine kinase: GFH31_09570.
  CDP <=> CMP. ATP + CMP <=> ADP + CDP (R00512, EC 2.7.4.25). Catalysed by CMP/dCMP kinase: GFH31_12530.
  dUDP <=> dUMP. ATP + dUMP <=> ADP + dUDP (R02098, EC 2.7.4.9). Catalysed by dTMP kinase: tmk.
  dUMP <=> dCMP. dCMP + H2O <=> dUMP + Ammonia (R01663, EC 3.5.4.12). Catalysed by dCMP deaminase: GFH31_08325.
  dUTP <=> UTP. UTP + Formate <=> dUTP + CO2 + H2O (R11635, EC 1.1.98.6). Catalysed by ribonucleoside-triphosphate reductase (formate): GFH31_05050.
  CTP <=> dCTP. CTP + Formate <=> dCTP + CO2 + H2O (R11636, EC 1.1.98.6). Catalysed by ribonucleoside-triphosphate reductase (formate): GFH31_05050.
  L-Serine <=> 5,10-Methylenetetrahydromethanopterin. L-Serine + 5,6,7,8-Tetrahydromethanopterin <=> 5,10-Methylenetetrahydromethanopterin + Glycine + H2O (R09099, EC 2.1.2.1). Catalysed by glycine hydroxymethyltransferase: GFH31_11445.
  Chitobiose <=> N-Acetyl-D-glucosamine. Chitobiose + H2O <=> 2 N-Acetyl-D-glucosamine (R00022, EC 3.2.1.52). Catalysed by hexosaminidase: GFH31_04035, GFH31_08735, GFH31_11070, GFH31_12440.
  Hydroxyproline <=> L-1-Pyrroline-3-hydroxy-5-carboxylate. Hydroxyproline + NAD+ <=> L-1-Pyrroline-3-hydroxy-5-carboxylate + NADH + H+ (R03291, EC 1.5.1.2). Catalysed by pyrroline-5-carboxylate reductase: GFH31_09030.
  Hydroxyproline <=> L-1-Pyrroline-3-hydroxy-5-carboxylate. Hydroxyproline + NADP+ <=> L-1-Pyrroline-3-hydroxy-5-carboxylate + NADPH + H+ (R03293, EC 1.5.1.2). Catalysed by pyrroline-5-carboxylate reductase: GFH31_09030.
  alpha-D-Ribose 1-phosphate <=> D-Ribose 5-phosphate (R01057, EC 5.4.2.2). Catalysed by phosphoglucomutase: GFH31_12785.
  UMP <=> UTP. UTP + H2O <=> UMP + Diphosphate (R00662, EC 3.6.1.-). Catalysed by nucleoside triphosphate pyrophosphatase: maf.
  UMP <=> Uridine. UMP + H2O <=> Uridine + Orthophosphate (R00963, EC 3.1.3.5). Catalysed by 5'/3'-nucleotidase: surE.
  UMP <=> Uracil. UMP + Diphosphate <=> Uracil + 5-Phospho-alpha-D-ribose 1-diphosphate (R00966, EC 2.4.2.9). Catalysed by uracil phosphoribosyltransferase: GFH31_08585.
  UMP <=> Uridine. UTP + Uridine <=> UDP + UMP (R00967). Catalysed by uridine kinase: GFH31_09570.
  UMP <=> Uridine. GTP + Uridine <=> GDP + UMP (R00968, EC 2.7.1.48). Catalysed by uridine kinase: GFH31_09570.
  UMP <=> Uridine. ITP + Uridine <=> IDP + UMP (R00970). Catalysed by uridine kinase: GFH31_09570.
  UMP <=> Uridine. dGTP + Uridine <=> dGDP + UMP (R01880). Catalysed by uridine kinase: GFH31_09570.
  UMP <=> Uridine. dTTP + Uridine <=> dTDP + UMP (R02097). Catalysed by uridine kinase: GFH31_09570.
  UMP <=> Uridine. dCTP + Uridine <=> dCDP + UMP (R02327). Catalysed by uridine kinase: GFH31_09570.
  UMP <=> Uridine. dUTP + Uridine <=> dUDP + UMP (R02332). Catalysed by uridine kinase: GFH31_09570.
  Thiamin diphosphate <=> Thiamin monophosphate. Thiamin diphosphate + H2O <=> Thiamin monophosphate + Orthophosphate (R00615, EC 3.6.1.-). Catalysed by ribosome biogenesis GTPase / thiamine phosphate phosphatase: rsgA.
  Thiamin diphosphate <=> Thiamin triphosphate. Thiamin diphosphate + ADP <=> Thiamin triphosphate + AMP (R11319, EC 2.7.4.3). Catalysed by adenylate kinase: GFH31_11400.
  Inositol 1-phosphate <=> myo-Inositol. Inositol 1-phosphate + H2O <=> myo-Inositol + Orthophosphate (R01185, EC 3.1.3.25). Catalysed by myo-inositol-1(or 4)-monophosphatase: GFH31_02115.
  myo-Inositol <=> 2,4,6/3,5-Pentahydroxycyclohexanone. myo-Inositol + NAD+ <=> 2,4,6/3,5-Pentahydroxycyclohexanone + NADH + H+ (R01183, EC 1.1.1.18). Catalysed by myo-inositol 2-dehydrogenase / D-chiro-inositol 1-dehydrogenase: GFH31_06015, GFH31_12505.
  2,4,6/3,5-Pentahydroxycyclohexanone <=> 3D-3,5/4-Trihydroxycyclohexane-1,2-dione. 2,4,6/3,5-Pentahydroxycyclohexanone <=> 3D-3,5/4-Trihydroxycyclohexane-1,2-dione + H2O (R02782, EC 4.2.1.44). Catalysed by inosose dehydratase: GFH31_08350.
  2-Polyprenyl-6-methoxy-1,4-benzoquinone <=> 2-Polyprenyl-3-methyl-6-methoxy-1,4-benzoquinone. 2-Polyprenyl-6-methoxy-1,4-benzoquinone + S-Adenosyl-L-methionine <=> 2-Polyprenyl-3-methyl-6-methoxy-1,4-benzoquinone + S-Adenosyl-L-homocysteine (R08774). Catalysed by demethylmenaquinone methyltransferase / 2-methoxy-6-polyprenyl-1,4-benzoquinol methylase: ubiE.
  Links Ubiquinol and Ubiquinone. 2 Ubiquinol + Oxygen + 4 H+ <=> 2 Ubiquinone + 2 H2O + 4 H+ (R11325, EC 7.1.1.7). Catalysed by cytochrome bd ubiquinol oxidase subunit I: GFH31_02965; cytochrome bd ubiquinol oxidase subunit II: GFH31_02960.
  meso-2,6-Diaminoheptanedioate <=> UDP-N-acetylmuramoyl-L-alanyl-gamma-D-glutamyl-meso-2,6-diaminopimelate. ATP + UDP-N-acetylmuramoyl-L-alanyl-D-glutamate + meso-2,6-Diaminoheptanedioate <=> ADP + Orthophosphate + UDP-N-acetylmuramoyl-L-alanyl-gamma-D-glutamyl-meso-2,6-diaminopimelate (R02788, EC 6.3.2.13). Catalysed by UDP-N-acetylmuramoyl-L-alanyl-D-glutamate--2,6-diaminopimelate ligase: GFH31_08430.
  UDP-N-acetylmuramoyl-L-alanyl-gamma-D-glutamyl-meso-2,6-diaminopimelate <=> UDP-N-acetylmuramoyl-L-alanyl-D-glutamyl-6-carboxy-L-lysyl-D-alanyl-D-alanine. ATP + UDP-N-acetylmuramoyl-L-alanyl-gamma-D-glutamyl-meso-2,6-diaminopimelate + D-Alanyl-D-alanine <=> ADP + Orthophosphate + UDP-N-acetylmuramoyl-L-alanyl-D-glutamyl-6-carboxy-L-lysyl-D-alanyl-D-alanine (R04617, EC 6.3.2.10). Catalysed by Alr-MurF fusion protein: alr (GFH31_10530); UDP-N-acetylmuramoyl-tripeptide--D-alanyl-D-alanine ligase: murF (GFH31_04430).
  UDP-N-acetylmuramoyl-L-alanyl-D-glutamyl-6-carboxy-L-lysyl-D-alanyl-D-alanine <=> Undecaprenyl-diphospho-N-acetylmuramoyl-L-alanyl-D-glutamyl-meso-2,6-diaminopimeloyl-D-alanyl-D-alanine. UDP-N-acetylmuramoyl-L-alanyl-D-glutamyl-6-carboxy-L-lysyl-D-alanyl-D-alanine + di-trans,poly-cis-Undecaprenyl phosphate <=> UMP + Undecaprenyl-diphospho-N-acetylmuramoyl-L-alanyl-D-glutamyl-meso-2,6-diaminopimeloyl-D-alanyl-D-alanine (R05630, EC 2.7.8.13). Catalysed by phospho-N-acetylmuramoyl-pentapeptide-transferase: GFH31_08435.
  Undecaprenyl-diphospho-N-acetylmuramoyl-L-alanyl-D-glutamyl-meso-2,6-diaminopimeloyl-D-alanyl-D-alanine <=> Undecaprenyl-diphospho-N-acetylmuramoyl-(N-acetylglucosamine)-L-alanyl-D-glutamyl-meso-2,6-diaminopimeloyl-D-alanyl-D-alanine. Undecaprenyl-diphospho-N-acetylmuramoyl-L-alanyl-D-glutamyl-meso-2,6-diaminopimeloyl-D-alanyl-D-alanine + UDP-N-acetyl-alpha-D-glucosamine <=> Undecaprenyl-diphospho-N-acetylmuramoyl-(N-acetylglucosamine)-L-alanyl-D-glutamyl-meso-2,6-diaminopimeloyl-D-alanyl-D-alanine + UDP (R05032, EC 2.4.1.227). Catalysed by UDP-N-acetylglucosamine--N-acetylmuramyl-(pentapeptide) pyrophosphoryl-undecaprenol N-acetylglucosamine transferase: murG (GFH31_08450).
  alpha,alpha-Trehalose <=> D-Glucose. alpha,alpha-Trehalose + H2O <=> 2 D-Glucose (R00010, EC 3.2.1.28). Catalysed by alpha,alpha-trehalase: GFH31_09080.
  Cellobiose <=> D-Glucose. Cellobiose + H2O <=> 2 D-Glucose (R00306, EC 3.2.1.21). Catalysed by beta-glucosidase: GFH31_02685, bglX, GFH31_06185.
  Cellodextrin <=> Cellobiose. Cellodextrin + (n-2) H2O <=> (n-2) D-Glucose + Cellobiose (R02887, EC 3.2.1.21). Catalysed by beta-glucosidase: GFH31_02685, bglX, GFH31_06185.
  beta-D-Glucoside <=> D-Glucose. beta-D-Glucoside + H2O <=> D-Glucose + ROH (R03527, EC 3.2.1.21). Catalysed by beta-glucosidase: GFH31_02685, bglX, GFH31_06185.
  D-Glucuronolactone <=> D-Glucarate. D-Glucuronolactone + NAD+ + 2 H2O <=> D-Glucarate + NADH + H+ (R02957, EC 1.2.1.3). Catalysed by aldehyde dehydrogenase (NAD+): GFH31_04605.
  L-Xylulose <=> L-Xylulose 1-phosphate. ATP + L-Xylulose <=> ADP + L-Xylulose 1-phosphate (R01902, EC 2.7.1.5). Catalysed by rhamnulokinase: GFH31_11095.
  L-Xylulose 1-phosphate <=> Glycolaldehyde. L-Xylulose 1-phosphate <=> Glycerone phosphate + Glycolaldehyde (R01785, EC 4.1.2.19). Catalysed by rhamnulose-1-phosphate aldolase: rhaD (GFH31_01415).
  L-Arabinose <=> L-Ribulose (R01761, EC 5.3.1.4). Catalysed by L-arabinose isomerase: GFH31_11545.
  Indole-3-acetaldehyde <=> Indole-3-acetate. Indole-3-acetaldehyde + NAD+ + H2O <=> Indole-3-acetate + NADH + H+ (R02678, EC 1.2.1.3). Catalysed by aldehyde dehydrogenase (NAD+): GFH31_04605.
  3-Hydroxyanthranilate <=> Cinnavalininate. 2 3-Hydroxyanthranilate + 4 Oxygen <=> Cinnavalininate + 2 Superoxide + 2 Hydrogen peroxide + 2 H+ (R02670, EC 1.11.1.6). Catalysed by catalase: GFH31_02585.
  Nicotinate D-ribonucleotide <=> Nicotinate D-ribonucleoside. Nicotinate D-ribonucleotide + H2O <=> Nicotinate D-ribonucleoside + Orthophosphate (R03346, EC 3.1.3.5). Catalysed by 5'/3'-nucleotidase: surE.
  Nicotinate D-ribonucleoside <=> Nicotinate. Nicotinate D-ribonucleoside + Orthophosphate <=> Nicotinate + alpha-D-Ribose 1-phosphate + H+ (R02295, EC 2.4.2.1). Catalysed by purine-nucleoside phosphorylase: GFH31_07835.
  NAD+ <=> NADP+. ATP + NAD+ <=> ADP + NADP+ (R00104, EC 2.7.1.23). Catalysed by NAD+ kinase: GFH31_00675.
  NAD+ <=> Nicotinamide. NAD+ + Histone N6-acetyl-L-lysine + H2O <=> Nicotinamide + Histone-L-lysine + O-Acetyl-ADP-ribose + H+ (R10633, EC 2.3.1.286). Catalysed by NAD-dependent protein deacetylase/lipoamidase: GFH31_11650.
  NAD+ <=> Nicotinamide. NAD+ + Protein N6-acetyl-L-lysine + H2O <=> Nicotinamide + Protein lysine + O-Acetyl-ADP-ribose + H+ (R10634, EC 2.3.1.286). Catalysed by NAD-dependent protein deacetylase/lipoamidase: GFH31_11650.
  dGDP <=> dGTP. dGTP + Pyruvate <=> dGDP + Phosphoenolpyruvate (R01858, EC 2.7.1.40). Catalysed by pyruvate kinase: pyk.
  dGDP <=> dGMP. ATP + dGMP <=> ADP + dGDP (R02090, EC 2.7.4.8). Catalysed by guanylate kinase: GFH31_02235.
  dCDP <=> dCMP. ATP + dCMP <=> ADP + dCDP (R01665, EC 2.7.4.25). Catalysed by CMP/dCMP kinase: GFH31_12530.
  Links Enzyme N6-(lipoyl)lysine + 4-Methyl-2-oxopentanoate and [Dihydrolipoyllysine-residue (2-methylpropanoyl)transferase] S-(3-methylbutanoyl)dihydrolipoyllysine. 4-Methyl-2-oxopentanoate + Enzyme N6-(lipoyl)lysine <=> [Dihydrolipoyllysine-residue (2-methylpropanoyl)transferase] S-(3-methylbutanoyl)dihydrolipoyllysine + CO2 (R01702, EC 1.2.4.4). Catalysed by 2-oxoisovalerate dehydrogenase E1 component: GFH31_11505.
  L-Alanine <=> D-Alanine (R00401, EC 5.1.1.1). Catalysed by Alr-MurF fusion protein: alr.
  Indole <=> L-Tryptophan. L-Serine + Indole <=> L-Tryptophan + H2O (R00674, EC 4.2.1.20). Catalysed by tryptophan synthase alpha chain: GFH31_01655; tryptophan synthase beta chain: trpB; tryptophan synthase beta chain: GFH31_03795.
  D-Gluconic acid <=> D-Glucono-1,5-lactone. D-Glucono-1,5-lactone + H2O <=> D-Gluconic acid (R01519, EC 3.1.1.17). Catalysed by gluconolactonase: GFH31_12050.
  O-Phospho-L-serine <=> L-Cysteine. O-Phospho-L-serine + Hydrogen sulfide <=> L-Cysteine + Orthophosphate (R07274, EC 2.5.1.47). Catalysed by cysteine synthase: cysK.
  dTTP <=> dTMP. dTTP + H2O <=> dTMP + Diphosphate (R11323, EC 3.6.1.-). Catalysed by nucleoside triphosphate pyrophosphatase: maf.
  Thymidine <=> dTMP. dTMP + H2O <=> Thymidine + Orthophosphate (R01569, EC 3.1.3.5). Catalysed by 5'/3'-nucleotidase: surE.
  7,8-Diaminononanoate <=> 8-Amino-7-(carboxyamino)nonanoate. 7,8-Diaminononanoate + CO2 <=> 8-Amino-7-(carboxyamino)nonanoate (R12933, EC 6.3.3.3). Catalysed by dethiobiotin synthetase: bioD.
  Biotin <=> Biotinyl-5'-AMP. ATP + Biotin <=> Diphosphate + Biotinyl-5'-AMP (R01074, EC 6.3.4.15). Catalysed by BirA family transcriptional regulator, biotin operon repressor / biotin---[acetyl-CoA-carboxylase] ligase: GFH31_07925.
  Biotinyl-5'-AMP <=> Holo-[carboxylase]. Biotinyl-5'-AMP + Apo-[carboxylase] <=> AMP + Holo-[carboxylase] (R05145, EC 6.3.4.15). Catalysed by BirA family transcriptional regulator, biotin operon repressor / biotin---[acetyl-CoA-carboxylase] ligase: GFH31_07925.
  HCO3- <=> CO2. HCO3- + H+ <=> CO2 + H2O (R10092, EC 4.2.1.1). Catalysed by carbonic anhydrase: GFH31_02670.
  Starch <=> Dextrin. Starch <=> Dextrin + Maltose (R02112, EC 3.2.1.1). Catalysed by alpha-amylase: GFH31_07300.
  Maltodextrin <=> Maltose. Maltodextrin + H2O <=> Maltose (R11262, EC 3.2.1.1). Catalysed by alpha-amylase: GFH31_07300.
  S-Adenosyl-L-homocysteine <=> S-Inosyl-L-homocysteine. S-Adenosyl-L-homocysteine + H2O <=> S-Inosyl-L-homocysteine + Ammonia (R00193, EC 3.5.4.28). Catalysed by 5-methylthioadenosine/S-adenosylhomocysteine deaminase: GFH31_09735.
  Tetrahydrobiopterin <=> 7,8-Dihydrobiopterin. Tetrahydrobiopterin + NADP+ <=> 7,8-Dihydrobiopterin + NADPH + H+ (R11765, EC 1.5.1.3). Catalysed by dihydrofolate reductase: GFH31_07280.
  Naringenin 7-O-beta-D-glucoside <=> Naringin. Naringin + H2O <=> Naringenin 7-O-beta-D-glucoside + beta-L-Rhamnose (R13064, EC 3.2.1.40). Catalysed by alpha-L-rhamnosidase: GFH31_02090, GFH31_02355, GFH31_02775, GFH31_03210, GFH31_03560, GFH31_04570, GFH31_05340, GFH31_05455, GFH31_05910, GFH31_08675, GFH31_10415, GFH31_10790, GFH31_11100, GFH31_11105, GFH31_11460, GFH31_11555, GFH31_12180.
  Naringenin <=> Naringenin 7-O-beta-D-glucoside. Naringenin 7-O-beta-D-glucoside + H2O <=> Naringenin + beta-D-Glucose (R13081, EC 3.2.1.21). Catalysed by beta-glucosidase: GFH31_02685, bglX, GFH31_06185.
  (S)-4-Hydroxymandelonitrile <=> Dhurrin. Dhurrin + H2O <=> (S)-4-Hydroxymandelonitrile + beta-D-Glucose (R10035, EC 3.2.1.21). Catalysed by beta-glucosidase: GFH31_02685, bglX, GFH31_06185.
  Reduced FMN <=> FMN. Reduced FMN + NADP+ <=> FMN + NADPH + H+ (R05706, EC 1.5.1.38, 1.5.1.39). Catalysed by FMN reductase (NADPH): GFH31_08290; FMN reductase [NAD(P)H]: GFH31_09690.
  Reduced FMN <=> Prenylated FMNH2. Dimethylallyl phosphate + Reduced FMN <=> Prenylated FMNH2 + Orthophosphate (R11225, EC 2.5.1.129). Catalysed by flavin prenyltransferase: GFH31_07740.
  Propanoate <=> Propanoyl phosphate. ATP + Propanoate <=> ADP + Propanoyl phosphate (R01353, EC 2.7.2.1). Catalysed by acetate kinase: GFH31_00730.
